Vitamin B6 metabolism in Bacillus thuringiensis serovar monterrey BGSC 4AJ1
Subsystem of AGORA2 Bacillus thuringiensis serovar monterrey BGSC 4AJ1, a genome-scale metabolic model of Bacillus thuringiensis serovar monterrey BGSC 4AJ1, version 2.01. It holds 7 reactions and 8 genes.

1. pyridoxine 5-phosphate oxidase (anaerboic (PDX5PO2), EC 1.4.3.5
   NAD+ + Pyridoxine 5-phosphate → H+ + NADH + Pyridoxal 5-phosphate  (cytosol)

2. Erythronate 4-phosphate (4per) dehydrogenase (PERD), EC 1.1.1.290
   4-Phospho-D-erythronate + NAD+ ⇌ H+ + NADH + 2-Oxo-3-hydroxy-4-phosphobutanoate  (cytosol)
   Genes: 527022.3.5904_4.peg
   MetaNetX MNXR4160

3. O-Phospho-4-hydroxy-L-threonine:2-oxoglutarate aminotransferase (OHPBAT), EC 2.6.1.52
   L-glutamate + 2-Oxo-3-hydroxy-4-phosphobutanoate ⇌ 2-Oxoglutarate + O-Phospho-4-hydroxy-L-threonine  (cytosol)
   Genes: 527022.3.5903.peg
   MetaNetX MNXR32039

4. 4-Hydroxy-L-threonine synthase (4HTHRS), EC 4.2.3.1
   H2O + O-Phospho-4-hydroxy-L-threonine → 4-Hydroxy-L-threonine + phosphate  (cytosol)
   Genes: BTHUR0007_RS09250
   MetaNetX MNXR239

5. Pyridoxine biosynthesis glutamine amidotransferase (PLPS), EC 2.4.2.-
   Glyceraldehyde 3-phosphate + L-glutamine + D-ribulose 5-phosphate(2-) → L-glutamate + 3 H2O + H+ + phosphate + Pyridoxal 5-phosphate  (cytosol)
   Genes: BTHUR0007_RS00075 or BTHUR0007_RS00080
   MetaNetX MNXR79873

6. Pyridoxamine 5-Phosphate Oxidase (PYAM5POr), EC 1.4.3.5
   H2O + O2 + Pyridoxamine 5-phosphate → Hydrogen peroxide + Ammonium + Pyridoxal 5-phosphate  (cytosol)
   Genes: BTHUR0007_RS22385
   MetaNetX MNXR84084

7. Pyridoxal Kinase (PYDXK), EC 2.7.1.35
   ATP + Pyridoxal → ADP + H+ + Pyridoxal 5-phosphate  (cytosol)
   Genes: 527022.3.2159_12.peg or 527022.3.2453_12.peg
   Rhea 10227; KEGG R00174; MetaNetX MNXR103361